Transport in an organism or community that the file does not name
Subsystem of bin23.fa_assembly.RAST.mdl (vicru93/Community-scale-metabolic-modelling-in-AD), a genome-scale metabolic model of an organism or community that the file does not name. It holds 57 reactions and 115 genes.
The model file names no subsystems; reactions are grouped by the subsystem or pathway that their identifiers have in BiGG, VMH, KEGG or MetaCyc, so a group may be only a fragment of its pathway.

1. D-galactose transport via ABC system
   H2O [cytosol] + ATP [cytosol] + Galactose [extracellular space] -> ADP [cytosol] + Phosphate [cytosol] + H+ [cytosol] + Galactose [cytosol]
   Genes: bin23.fa_assembly.RAST.CDS.847 and bin23.fa_assembly.RAST.CDS.847_mRNA

2. L-methionine R-oxide transport via ABC system
   H2O [cytosol] + ATP [cytosol] + L-methionine R-oxide [extracellular space] -> ADP [cytosol] + Phosphate [cytosol] + H+ [cytosol] + L-methionine R-oxide [cytosol]
   Genes: bin23.fa_assembly.RAST.CDS.147_mRNA and bin23.fa_assembly.RAST.CDS.148 and bin23.fa_assembly.RAST.CDS.147 and bin23.fa_assembly.RAST.CDS.148_mRNA

3. Lead (Pb+2) ABC transporter
   H2O [cytosol] + ATP [cytosol] + Pb [cytosol] -> ADP [cytosol] + Phosphate [cytosol] + H+ [cytosol] + Pb [extracellular space]
   Genes: bin23.fa_assembly.RAST.CDS.1452 and bin23.fa_assembly.RAST.CDS.19 and bin23.fa_assembly.RAST.CDS.842

4. oligopeptide-transporting ATPase, EC 3.6.3.23
   H2O [cytosol] + ATP [cytosol] + L-alanylglycine [extracellular space] -> ADP [cytosol] + Phosphate [cytosol] + H+ [cytosol] + L-alanylglycine [cytosol]
   Genes: bin23.fa_assembly.RAST.CDS.2972 and bin23.fa_assembly.RAST.CDS.2972_mRNA

5. Dipeptide transport via ABC system (ala-thr), EC 3.A.1.5.-
   H2O [cytosol] + ATP [cytosol] + ala-L-Thr-L [extracellular space] -> ADP [cytosol] + Phosphate [cytosol] + H+ [cytosol] + ala-L-Thr-L [cytosol]
   Genes: bin23.fa_assembly.RAST.CDS.2972 and bin23.fa_assembly.RAST.CDS.2972_mRNA

6. phosphate ABC transporter permease protein
   PPi [cytosol] + H+ [cytosol] -> PPi [extracellular space] + H+ [extracellular space]
   Genes: bin23.fa_assembly.RAST.CDS.1658 and bin23.fa_assembly.RAST.CDS.1658_mRNA

7. Dipeptide transport via ABC system (ala-glu), EC 3.A.1.5.-
   H2O [cytosol] + ATP [cytosol] + ala-L-glu-L [extracellular space] -> ADP [cytosol] + Phosphate [cytosol] + H+ [cytosol] + ala-L-glu-L [cytosol]
   Genes: bin23.fa_assembly.RAST.CDS.2972 and bin23.fa_assembly.RAST.CDS.2972_mRNA

8. salicin transport via PEP:Pyr PTS
   Phosphoenolpyruvate [cytosol] + Salicin [extracellular space] <-> Pyruvate [cytosol] + Salicin-6P [cytosol]
   Genes: bin23.fa_assembly.RAST.CDS.2561_mRNA and bin23.fa_assembly.RAST.CDS.2561

9. maltose transport via PEP:Pyr PTS
   Phosphoenolpyruvate [cytosol] + Maltose [extracellular space] <-> Pyruvate [cytosol] + maltose-6-phosphate [cytosol]
   Genes: bin23.fa_assembly.RAST.CDS.2561_mRNA and bin23.fa_assembly.RAST.CDS.2561

10. N-Acetyl-D-glucosamine transport via PEP:Pyr PTS
   Phosphoenolpyruvate [cytosol] + N-Acetyl-D-glucosamine [extracellular space] <-> Pyruvate [cytosol] + N-Acetyl-D-glucosamine 6-phosphate [cytosol]
   Genes: bin23.fa_assembly.RAST.CDS.2561_mRNA and bin23.fa_assembly.RAST.CDS.2561

11. D-mannose transport via PEP:Pyr PTS
   Phosphoenolpyruvate [cytosol] + D-Mannose [extracellular space] <-> Pyruvate [cytosol] + D-mannose-6-phosphate [cytosol]
   Genes: bin23.fa_assembly.RAST.CDS.2561_mRNA and bin23.fa_assembly.RAST.CDS.2561

12. Copper transport via ABC system
   H2O [cytosol] + ATP [cytosol] + Cu2+ [extracellular space] -> ADP [cytosol] + Phosphate [cytosol] + Cu2+ [cytosol] + H+ [cytosol]
   Genes: bin23.fa_assembly.RAST.CDS.1452 and bin23.fa_assembly.RAST.CDS.19 and bin23.fa_assembly.RAST.CDS.842

13. nonpolar-amino-acid-transporting ATPase, EC 3.6.3.22
   H2O [cytosol] + ATP [cytosol] + L-Leucine [extracellular space] -> ADP [cytosol] + Phosphate [cytosol] + H+ [cytosol] + L-Leucine [cytosol]
   Genes: bin23.fa_assembly.RAST.CDS.185 and bin23.fa_assembly.RAST.CDS.184 and bin23.fa_assembly.RAST.CDS.1939 and bin23.fa_assembly.RAST.CDS.1936 and bin23.fa_assembly.RAST.CDS.2513 and bin23.fa_assembly.RAST.CDS.185_mRNA and bin23.fa_assembly.RAST.CDS.1940 and bin23.fa_assembly.RAST.CDS.2634 and bin23.fa_assembly.RAST.CDS.184_mRNA and bin23.fa_assembly.RAST.CDS.2513_mRNA and bin23.fa_assembly.RAST.CDS.1705_mRNA and bin23.fa_assembly.RAST.CDS.182_mRNA and bin23.fa_assembly.RAST.CDS.183_mRNA and bin23.fa_assembly.RAST.CDS.183 and bin23.fa_assembly.RAST.CDS.1939_mRNA and bin23.fa_assembly.RAST.CDS.1705 and bin23.fa_assembly.RAST.CDS.1937 and bin23.fa_assembly.RAST.CDS.1938_mRNA and bin23.fa_assembly.RAST.CDS.1936_mRNA and bin23.fa_assembly.RAST.CDS.2512 and bin23.fa_assembly.RAST.CDS.2512_mRNA and bin23.fa_assembly.RAST.CDS.1937_mRNA and bin23.fa_assembly.RAST.CDS.1940_mRNA and bin23.fa_assembly.RAST.CDS.2634_mRNA and bin23.fa_assembly.RAST.CDS.182 and bin23.fa_assembly.RAST.CDS.1938

14. chromate transport out via proton antiport, EC 2.A.51.-.-
   H+ [extracellular space] + chromate [cytosol] <-> H+ [cytosol] + chromate [extracellular space]
   Genes: bin23.fa_assembly.RAST.CDS.1384 and bin23.fa_assembly.RAST.CDS.1384_mRNA and bin23.fa_assembly.RAST.CDS.1385_mRNA and bin23.fa_assembly.RAST.CDS.1385

15. oligopeptide-transporting ATPase, EC 3.6.3.23
   H2O [cytosol] + ATP [cytosol] + Gly-Met [extracellular space] -> ADP [cytosol] + Phosphate [cytosol] + H+ [cytosol] + Gly-Met [cytosol]
   Genes: bin23.fa_assembly.RAST.CDS.2972 and bin23.fa_assembly.RAST.CDS.2972_mRNA

16. oligopeptide-transporting ATPase, EC 3.6.3.23
   H2O [cytosol] + ATP [cytosol] + ala-L-asp-L [extracellular space] -> ADP [cytosol] + Phosphate [cytosol] + H+ [cytosol] + ala-L-asp-L [cytosol]
   Genes: bin23.fa_assembly.RAST.CDS.2972 and bin23.fa_assembly.RAST.CDS.2972_mRNA

17. Gly-Phe ABC transporters, EC 3.A.1.5.-
   H2O [cytosol] + ATP [cytosol] + Gly-Phe [extracellular space] -> ADP [cytosol] + Phosphate [cytosol] + H+ [cytosol] + Gly-Phe [cytosol]
   Genes: bin23.fa_assembly.RAST.CDS.2972 and bin23.fa_assembly.RAST.CDS.2972_mRNA

18. D-serine transport via proton symport, EC 2.A.3.1.-
   H+ [extracellular space] + D-Serine [extracellular space] <-> H+ [cytosol] + D-Serine [cytosol]
   Genes: bin23.fa_assembly.RAST.CDS.1054 and bin23.fa_assembly.RAST.CDS.1054_mRNA

19. SERt2, EC 2.A.42.-.-
   L-Serine [extracellular space] + H+ [extracellular space] <-> L-Serine [cytosol] + H+ [cytosol]
   Genes: bin23.fa_assembly.RAST.CDS.1054 and bin23.fa_assembly.RAST.CDS.1054_mRNA

20. D-methionine transport via ABC system, EC 7.4.2.j
   H2O [cytosol] + ATP [cytosol] + D-Methionine [extracellular space] -> ADP [cytosol] + Phosphate [cytosol] + H+ [cytosol] + D-Methionine [cytosol]
   Genes: bin23.fa_assembly.RAST.CDS.147_mRNA and bin23.fa_assembly.RAST.CDS.148 and bin23.fa_assembly.RAST.CDS.147 and bin23.fa_assembly.RAST.CDS.148_mRNA

21. Gly-Cys ABC transporters, EC 3.A.1.5.-
   H2O [cytosol] + ATP [cytosol] + Gly-Cys [extracellular space] -> ADP [cytosol] + Phosphate [cytosol] + H+ [cytosol] + Gly-Cys [cytosol]
   Genes: bin23.fa_assembly.RAST.CDS.33 and bin23.fa_assembly.RAST.CDS.2972 and bin23.fa_assembly.RAST.CDS.188 and bin23.fa_assembly.RAST.CDS.32 and bin23.fa_assembly.RAST.CDS.187 and bin23.fa_assembly.RAST.CDS.2972_mRNA

22. putrescine transport via ABC system, EC 3.6.3.31
   H2O [cytosol] + ATP [cytosol] + Putrescine [extracellular space] -> ADP [cytosol] + Phosphate [cytosol] + H+ [cytosol] + Putrescine [cytosol]
   Genes: bin23.fa_assembly.RAST.CDS.663 and bin23.fa_assembly.RAST.CDS.663_mRNA and bin23.fa_assembly.RAST.CDS.664_mRNA and bin23.fa_assembly.RAST.CDS.662 and bin23.fa_assembly.RAST.CDS.665_mRNA and bin23.fa_assembly.RAST.CDS.662_mRNA and bin23.fa_assembly.RAST.CDS.664 and bin23.fa_assembly.RAST.CDS.665

23. oligopeptide-transporting ATPase, EC 3.6.3.23
   H2O [cytosol] + ATP [cytosol] + Gly-Gln [extracellular space] -> ADP [cytosol] + Phosphate [cytosol] + H+ [cytosol] + Gly-Gln [cytosol]
   Genes: bin23.fa_assembly.RAST.CDS.2972 and bin23.fa_assembly.RAST.CDS.2972_mRNA

24. riboflavin transport in via proton symport
   H+ [extracellular space] + Riboflavin [extracellular space] <-> H+ [cytosol] + Riboflavin [cytosol]
   Genes: bin23.fa_assembly.RAST.CDS.2442_mRNA and bin23.fa_assembly.RAST.CDS.2442

25. L-arabinose transport via ABC system
   H2O [cytosol] + ATP [cytosol] + L-Arabinose [extracellular space] -> ADP [cytosol] + Phosphate [cytosol] + H+ [cytosol] + L-Arabinose [cytosol]
   Genes: bin23.fa_assembly.RAST.CDS.1303 and bin23.fa_assembly.RAST.CDS.1707 and bin23.fa_assembly.RAST.CDS.1303_mRNA and bin23.fa_assembly.RAST.CDS.1707_mRNA and bin23.fa_assembly.RAST.CDS.1708 and bin23.fa_assembly.RAST.CDS.1708_mRNA

26. D-alanine transport via proton symport, EC 2.A.3.1.-
   H+ [extracellular space] + D-Alanine [extracellular space] <-> H+ [cytosol] + D-Alanine [cytosol]
   Genes: (bin23.fa_assembly.RAST.CDS.299 and bin23.fa_assembly.RAST.CDS.299_mRNA) or (bin23.fa_assembly.RAST.CDS.1054 and bin23.fa_assembly.RAST.CDS.1054_mRNA)

27. Maltose-ABC transport, EC 3.6.3.18, 3.6.3.19
   H2O [cytosol] + ATP [cytosol] + Maltose [extracellular space] -> ADP [cytosol] + Phosphate [cytosol] + H+ [cytosol] + Maltose [cytosol]
   Genes: (bin23.fa_assembly.RAST.CDS.2015 and bin23.fa_assembly.RAST.CDS.2515_mRNA and bin23.fa_assembly.RAST.CDS.2515 and bin23.fa_assembly.RAST.CDS.1114_mRNA and bin23.fa_assembly.RAST.CDS.1114 and bin23.fa_assembly.RAST.CDS.2015_mRNA) or (bin23.fa_assembly.RAST.CDS.1214_mRNA and bin23.fa_assembly.RAST.CDS.1214) or (bin23.fa_assembly.RAST.CDS.2300_mRNA and bin23.fa_assembly.RAST.CDS.1275_mRNA and bin23.fa_assembly.RAST.CDS.1274_mRNA and bin23.fa_assembly.RAST.CDS.528 and bin23.fa_assembly.RAST.CDS.790 and bin23.fa_assembly.RAST.CDS.1328_mRNA and bin23.fa_assembly.RAST.CDS.1274 and bin23.fa_assembly.RAST.CDS.1575 and bin23.fa_assembly.RAST.CDS.1411 and bin23.fa_assembly.RAST.CDS.1411_mRNA and bin23.fa_assembly.RAST.CDS.1328 and bin23.fa_assembly.RAST.CDS.1327_mRNA and bin23.fa_assembly.RAST.CDS.2175 and bin23.fa_assembly.RAST.CDS.2174 and bin23.fa_assembly.RAST.CDS.2174_mRNA and bin23.fa_assembly.RAST.CDS.2181_mRNA and bin23.fa_assembly.RAST.CDS.2175_mRNA and bin23.fa_assembly.RAST.CDS.2516 and bin23.fa_assembly.RAST.CDS.790_mRNA and bin23.fa_assembly.RAST.CDS.789 and bin23.fa_assembly.RAST.CDS.1275 and bin23.fa_assembly.RAST.CDS.528_mRNA and bin23.fa_assembly.RAST.CDS.1327 and bin23.fa_assembly.RAST.CDS.2181 and bin23.fa_assembly.RAST.CDS.2516_mRNA and bin23.fa_assembly.RAST.CDS.1575_mRNA and bin23.fa_assembly.RAST.CDS.2300 and bin23.fa_assembly.RAST.CDS.789_mRNA)

28. Gly-Try ABC transporters, EC 3.A.1.5.-
   H2O [cytosol] + ATP [cytosol] + Gly-Tyr [extracellular space] -> ADP [cytosol] + Phosphate [cytosol] + H+ [cytosol] + Gly-Tyr [cytosol]
   Genes: bin23.fa_assembly.RAST.CDS.2972 and bin23.fa_assembly.RAST.CDS.2972_mRNA

29. L-methionine S-oxide transport via ABC system
   H2O [cytosol] + ATP [cytosol] + L-Methionine S-oxide [extracellular space] -> ADP [cytosol] + Phosphate [cytosol] + H+ [cytosol] + L-Methionine S-oxide [cytosol]
   Genes: bin23.fa_assembly.RAST.CDS.147_mRNA and bin23.fa_assembly.RAST.CDS.148 and bin23.fa_assembly.RAST.CDS.147 and bin23.fa_assembly.RAST.CDS.148_mRNA

30. oligopeptide-transporting ATPase, EC 3.6.3.23
   H2O [cytosol] + ATP [cytosol] + Ala-Leu [extracellular space] -> ADP [cytosol] + Phosphate [cytosol] + H+ [cytosol] + Ala-Leu [cytosol]
   Genes: bin23.fa_assembly.RAST.CDS.2972 and bin23.fa_assembly.RAST.CDS.2972_mRNA

31. oligopeptide-transporting ATPase, EC 3.6.3.23
   H2O [cytosol] + ATP [cytosol] + gly-asp-L [extracellular space] -> ADP [cytosol] + Phosphate [cytosol] + H+ [cytosol] + gly-asp-L [cytosol]
   Genes: bin23.fa_assembly.RAST.CDS.2972 and bin23.fa_assembly.RAST.CDS.2972_mRNA

32. Dipeptide transport via ABC system (gly-pro-L), EC 3.A.1.5.-
   H2O [cytosol] + ATP [cytosol] + gly-pro-L [extracellular space] -> ADP [cytosol] + Phosphate [cytosol] + H+ [cytosol] + gly-pro-L [cytosol]
   Genes: bin23.fa_assembly.RAST.CDS.2972 and bin23.fa_assembly.RAST.CDS.2972_mRNA

33. Gly-Leu ABC transporters, EC 3.A.1.5.-
   H2O [cytosol] + ATP [cytosol] + Gly-Leu [extracellular space] -> ADP [cytosol] + Phosphate [cytosol] + H+ [cytosol] + Gly-Leu [cytosol]
   Genes: bin23.fa_assembly.RAST.CDS.2972 and bin23.fa_assembly.RAST.CDS.2972_mRNA

34. nonpolar-amino-acid-transporting ATPase, EC 3.6.3.22
   H2O [cytosol] + ATP [cytosol] + L-Isoleucine [extracellular space] -> ADP [cytosol] + Phosphate [cytosol] + H+ [cytosol] + L-Isoleucine [cytosol]
   Genes: bin23.fa_assembly.RAST.CDS.185 and bin23.fa_assembly.RAST.CDS.184 and bin23.fa_assembly.RAST.CDS.1939 and bin23.fa_assembly.RAST.CDS.1936 and bin23.fa_assembly.RAST.CDS.2513 and bin23.fa_assembly.RAST.CDS.185_mRNA and bin23.fa_assembly.RAST.CDS.1940 and bin23.fa_assembly.RAST.CDS.2634 and bin23.fa_assembly.RAST.CDS.184_mRNA and bin23.fa_assembly.RAST.CDS.2513_mRNA and bin23.fa_assembly.RAST.CDS.1705_mRNA and bin23.fa_assembly.RAST.CDS.182_mRNA and bin23.fa_assembly.RAST.CDS.183_mRNA and bin23.fa_assembly.RAST.CDS.183 and bin23.fa_assembly.RAST.CDS.1939_mRNA and bin23.fa_assembly.RAST.CDS.1705 and bin23.fa_assembly.RAST.CDS.1937 and bin23.fa_assembly.RAST.CDS.1938_mRNA and bin23.fa_assembly.RAST.CDS.1936_mRNA and bin23.fa_assembly.RAST.CDS.2512 and bin23.fa_assembly.RAST.CDS.2512_mRNA and bin23.fa_assembly.RAST.CDS.1937_mRNA and bin23.fa_assembly.RAST.CDS.1940_mRNA and bin23.fa_assembly.RAST.CDS.2634_mRNA and bin23.fa_assembly.RAST.CDS.182 and bin23.fa_assembly.RAST.CDS.1938

35. Biotin ABC transporter
   H2O [cytosol] + ATP [cytosol] + BIOT [extracellular space] -> ADP [cytosol] + Phosphate [cytosol] + H+ [cytosol] + BIOT [cytosol]
   Genes: bin23.fa_assembly.RAST.CDS.2947_mRNA and bin23.fa_assembly.RAST.CDS.2947

36. Dipeptide transport via ABC system (gly-glu)
   H2O [cytosol] + ATP [cytosol] + gly-glu-L [extracellular space] -> ADP [cytosol] + Phosphate [cytosol] + H+ [cytosol] + gly-glu-L [cytosol]
   Genes: bin23.fa_assembly.RAST.CDS.2972 and bin23.fa_assembly.RAST.CDS.2972_mRNA

37. oligopeptide-transporting ATPase, EC 3.6.3.23
   H2O [cytosol] + ATP [cytosol] + Ala-Gln [extracellular space] -> ADP [cytosol] + Phosphate [cytosol] + H+ [cytosol] + Ala-Gln [cytosol]
   Genes: bin23.fa_assembly.RAST.CDS.2972 and bin23.fa_assembly.RAST.CDS.2972_mRNA

38. Uracil permease, EC 2.A.40.-.-
   H+ [extracellular space] + Uracil [extracellular space] <-> H+ [cytosol] + Uracil [cytosol]
   Genes: bin23.fa_assembly.RAST.CDS.2875 and bin23.fa_assembly.RAST.CDS.2875_mRNA and bin23.fa_assembly.RAST.CDS.999 and bin23.fa_assembly.RAST.CDS.999_mRNA

39. Dipeptide transport via ABC system (met-ala), EC 3.A.1.5.-
   H2O [cytosol] + ATP [cytosol] + met-L-ala-L [extracellular space] -> ADP [cytosol] + Phosphate [cytosol] + H+ [cytosol] + met-L-ala-L [cytosol]
   Genes: bin23.fa_assembly.RAST.CDS.2972 and bin23.fa_assembly.RAST.CDS.2972_mRNA

40. Dipeptide transport via ABC system (gly-asn), EC 3.A.1.5.-
   H2O [cytosol] + ATP [cytosol] + gly-asn-L [extracellular space] -> ADP [cytosol] + Phosphate [cytosol] + H+ [cytosol] + gly-asn-L [cytosol]
   Genes: bin23.fa_assembly.RAST.CDS.2972 and bin23.fa_assembly.RAST.CDS.2972_mRNA

41. oligopeptide-transporting ATPase, EC 3.6.3.23
   H2O [cytosol] + ATP [cytosol] + Ala-His [extracellular space] -> ADP [cytosol] + Phosphate [cytosol] + H+ [cytosol] + Ala-His [cytosol]
   Genes: bin23.fa_assembly.RAST.CDS.2972 and bin23.fa_assembly.RAST.CDS.2972_mRNA

42. Zn2+:proton symport
   Zn2+ [extracellular space] + H+ [extracellular space] <-> Zn2+ [cytosol] + H+ [cytosol]
   Genes: bin23.fa_assembly.RAST.CDS.1264_mRNA and bin23.fa_assembly.RAST.CDS.1264

43. Tetrathionate transport in via proton symport
   H+ [extracellular space] + Tetrathionate [extracellular space] <-> H+ [cytosol] + Tetrathionate [cytosol]

44. Nitrogen exchange, diffusion
   N2 [extracellular space] -> N2 [cytosol]

45. formate transport in via proton symport
   Formate [extracellular space] + H+ [extracellular space] <-> Formate [cytosol] + H+ [cytosol]

46. (R,R)-butanediol transport
   BDOH [cytosol] <-> BDOH [extracellular space]

47. TrnRxn_cpd03662
   n-Butanol [cytosol] <-> n-Butanol [extracellular space]

48. D-lactate transport via proton symport (periplasm)
   H+ [extracellular space] + D-Lactate [extracellular space] <-> H+ [cytosol] + D-Lactate [cytosol]

49. AMP transport in/out via proton symport
   AMP [extracellular space] + H+ [extracellular space] -> AMP [cytosol] + H+ [cytosol]

50. citrate transport in via Co complex
   H+ [extracellular space] + Citrate [extracellular space] + Co2+ [extracellular space] -> H+ [cytosol] + Citrate [cytosol] + Co2+ [cytosol]

51. citrate transport in via Mn complex
   Mn2+ [extracellular space] + H+ [extracellular space] + Citrate [extracellular space] -> Mn2+ [cytosol] + H+ [cytosol] + Citrate [cytosol]

52. isocitrate transport in via Mg complex
   H+ [extracellular space] + Mg [extracellular space] + Isocitrate [extracellular space] -> H+ [cytosol] + Mg [cytosol] + Isocitrate [cytosol]

53. nitrate transport in via proton symport
   H+ [extracellular space] + Nitrate [extracellular space] -> H+ [cytosol] + Nitrate [cytosol]

54. Nitrate reductase cytochrome-c type (2 protons translocated)
   3 H+ [extracellular space] + Nitrate [cytosol] + Cytochrome c2+ [cytosol] -> H2O [cytosol] + Nitrite [cytosol] + Cytochrome c3+ [cytosol]
   Genes: bin23.fa_assembly.RAST.CDS.1400_mRNA and bin23.fa_assembly.RAST.CDS.1400

55. sulfate transport in via proton symport, EC 2.A.53.-.-
   Sulfate [extracellular space] + H+ [extracellular space] -> Sulfate [cytosol] + H+ [cytosol]

56. citrate-Ca2+:H+ symporter
   Ca2+ [extracellular space] + H+ [extracellular space] + Citrate [extracellular space] -> Ca2+ [cytosol] + H+ [cytosol] + Citrate [cytosol]

57. folate transport via proton simport
   H+ [extracellular space] + Folate [extracellular space] -> H+ [cytosol] + Folate [cytosol]

Genes: bin23.fa_assembly.RAST.CDS.847, bin23.fa_assembly.RAST.CDS.847_mRNA, bin23.fa_assembly.RAST.CDS.147_mRNA, bin23.fa_assembly.RAST.CDS.148, bin23.fa_assembly.RAST.CDS.147, bin23.fa_assembly.RAST.CDS.148_mRNA, bin23.fa_assembly.RAST.CDS.1452, bin23.fa_assembly.RAST.CDS.19, bin23.fa_assembly.RAST.CDS.842, bin23.fa_assembly.RAST.CDS.2972, bin23.fa_assembly.RAST.CDS.2972_mRNA, bin23.fa_assembly.RAST.CDS.1658, bin23.fa_assembly.RAST.CDS.1658_mRNA, bin23.fa_assembly.RAST.CDS.2561_mRNA, bin23.fa_assembly.RAST.CDS.2561, bin23.fa_assembly.RAST.CDS.185, bin23.fa_assembly.RAST.CDS.184, bin23.fa_assembly.RAST.CDS.1939, bin23.fa_assembly.RAST.CDS.1936, bin23.fa_assembly.RAST.CDS.2513, bin23.fa_assembly.RAST.CDS.185_mRNA, bin23.fa_assembly.RAST.CDS.1940, bin23.fa_assembly.RAST.CDS.2634, bin23.fa_assembly.RAST.CDS.184_mRNA, bin23.fa_assembly.RAST.CDS.2513_mRNA, bin23.fa_assembly.RAST.CDS.1705_mRNA, bin23.fa_assembly.RAST.CDS.182_mRNA, bin23.fa_assembly.RAST.CDS.183_mRNA, bin23.fa_assembly.RAST.CDS.183, bin23.fa_assembly.RAST.CDS.1939_mRNA, bin23.fa_assembly.RAST.CDS.1705, bin23.fa_assembly.RAST.CDS.1937, bin23.fa_assembly.RAST.CDS.1938_mRNA, bin23.fa_assembly.RAST.CDS.1936_mRNA, bin23.fa_assembly.RAST.CDS.2512, bin23.fa_assembly.RAST.CDS.2512_mRNA, bin23.fa_assembly.RAST.CDS.1937_mRNA, bin23.fa_assembly.RAST.CDS.1940_mRNA, bin23.fa_assembly.RAST.CDS.2634_mRNA, bin23.fa_assembly.RAST.CDS.182, bin23.fa_assembly.RAST.CDS.1938, bin23.fa_assembly.RAST.CDS.1384, bin23.fa_assembly.RAST.CDS.1384_mRNA, bin23.fa_assembly.RAST.CDS.1385_mRNA, bin23.fa_assembly.RAST.CDS.1385, bin23.fa_assembly.RAST.CDS.1054, bin23.fa_assembly.RAST.CDS.1054_mRNA, bin23.fa_assembly.RAST.CDS.33, bin23.fa_assembly.RAST.CDS.188, bin23.fa_assembly.RAST.CDS.32, bin23.fa_assembly.RAST.CDS.187, bin23.fa_assembly.RAST.CDS.663, bin23.fa_assembly.RAST.CDS.663_mRNA, bin23.fa_assembly.RAST.CDS.664_mRNA, bin23.fa_assembly.RAST.CDS.662, bin23.fa_assembly.RAST.CDS.665_mRNA, bin23.fa_assembly.RAST.CDS.662_mRNA, bin23.fa_assembly.RAST.CDS.664, bin23.fa_assembly.RAST.CDS.665, bin23.fa_assembly.RAST.CDS.2442_mRNA, bin23.fa_assembly.RAST.CDS.2442, bin23.fa_assembly.RAST.CDS.1303, bin23.fa_assembly.RAST.CDS.1707, bin23.fa_assembly.RAST.CDS.1303_mRNA, bin23.fa_assembly.RAST.CDS.1707_mRNA, bin23.fa_assembly.RAST.CDS.1708, bin23.fa_assembly.RAST.CDS.1708_mRNA, bin23.fa_assembly.RAST.CDS.299, bin23.fa_assembly.RAST.CDS.299_mRNA, bin23.fa_assembly.RAST.CDS.2015, bin23.fa_assembly.RAST.CDS.2515_mRNA, bin23.fa_assembly.RAST.CDS.2515, bin23.fa_assembly.RAST.CDS.1114_mRNA, bin23.fa_assembly.RAST.CDS.1114, bin23.fa_assembly.RAST.CDS.2015_mRNA, bin23.fa_assembly.RAST.CDS.1214_mRNA, bin23.fa_assembly.RAST.CDS.1214, bin23.fa_assembly.RAST.CDS.2300_mRNA, bin23.fa_assembly.RAST.CDS.1275_mRNA, bin23.fa_assembly.RAST.CDS.1274_mRNA, bin23.fa_assembly.RAST.CDS.528, bin23.fa_assembly.RAST.CDS.790, bin23.fa_assembly.RAST.CDS.1328_mRNA, bin23.fa_assembly.RAST.CDS.1274, bin23.fa_assembly.RAST.CDS.1575, bin23.fa_assembly.RAST.CDS.1411, bin23.fa_assembly.RAST.CDS.1411_mRNA, bin23.fa_assembly.RAST.CDS.1328, bin23.fa_assembly.RAST.CDS.1327_mRNA, bin23.fa_assembly.RAST.CDS.2175, bin23.fa_assembly.RAST.CDS.2174, bin23.fa_assembly.RAST.CDS.2174_mRNA, bin23.fa_assembly.RAST.CDS.2181_mRNA, bin23.fa_assembly.RAST.CDS.2175_mRNA, bin23.fa_assembly.RAST.CDS.2516, bin23.fa_assembly.RAST.CDS.790_mRNA, bin23.fa_assembly.RAST.CDS.789, bin23.fa_assembly.RAST.CDS.1275, bin23.fa_assembly.RAST.CDS.528_mRNA, bin23.fa_assembly.RAST.CDS.1327, bin23.fa_assembly.RAST.CDS.2181, bin23.fa_assembly.RAST.CDS.2516_mRNA, bin23.fa_assembly.RAST.CDS.1575_mRNA, bin23.fa_assembly.RAST.CDS.2300, bin23.fa_assembly.RAST.CDS.789_mRNA, bin23.fa_assembly.RAST.CDS.2947_mRNA, bin23.fa_assembly.RAST.CDS.2947, bin23.fa_assembly.RAST.CDS.2875, bin23.fa_assembly.RAST.CDS.2875_mRNA, bin23.fa_assembly.RAST.CDS.999, bin23.fa_assembly.RAST.CDS.999_mRNA, bin23.fa_assembly.RAST.CDS.1400_mRNA, bin23.fa_assembly.RAST.CDS.1400, bin23.fa_assembly.RAST.CDS.1264_mRNA, bin23.fa_assembly.RAST.CDS.1264